EcanceriGB1 (maureencarey/paradigm): Reactions with no subsystem
Organism: an organism or community that the file does not name
27 reactions and 12 genes.

reaction | equation | compartment | EC | gene rule | PMID
Glycolipid 1 2 alpha D mannosyltransferase  Golgi apparatus | GDP-D-mannose + alpha D mannosyl 2 beta D mannosyl diacetylchitobiosyldiphosphodolichol => GDP + H+ + alpha D mannosyl 3 beta D mannosyl diacetylchitodiphosphodolichol | cytosol | - | ECANGB1_2004-t39_1-p1 | -
Glycolipid 1 2 alpha D mannosyltransferase  Golgi apparatus | GDP-D-mannose + alpha D mannosyl 3 beta D mannosyl diacetylchitodiphosphodolichol => GDP + H+ + alpha D Mannosyl 4 beta D mannosyl diacetylchitobiosyldiphosphodolichol | cytosol | - | ECANGB1_2004-t39_1-p1 | -
Glycolate dehydrogenase | Oxidized ferredoxin + Glycolate => Reduced ferredoxin + Glyoxylate | cytosol | - | ECANGB1_1161-t39_1-p1 | -
ATP:GDP phosphotransferase, mitochondria | ATP + GDP + H+ => ADP + GTP | cytosol | - | ECANGB1_1656-t39_1-p1 | -
ATP:dGDP phosphotransferase, mitochondria | ATP + DGDP + H+ => ADP + DGTP | cytosol | - | ECANGB1_1656-t39_1-p1 | -
3-Hydroxy-2-methylpropanoate:NAD+ oxidoreductase | (S)-3-Hydroxyisobutyrate + NAD+ => H+ + (S)-Methylmalonate semialdehyde + NADH | cytosol | - | ECANGB1_49-t39_1-p1 | -
Palmitoyl-CoA:retinol O-acyltransferase (cis-retinol) | Palmitoyl-CoA (n-C16:0CoA) + 11-cis-Retinol => CoA + 11-cis-Retinyl palmitate | cytosol | - | ECANGB1_591-t39_1-p1 | -
Acetyl-CoA:retinol O-acyltransferase | Acetyl-CoA + All-trans-Retinol => CoA + All-trans-Retinyl acetate | cytosol | - | ECANGB1_591-t39_1-p1 | -
Palmitoyl-CoA:retinol O-acyltransferase (trans-retinol) | Palmitoyl-CoA (n-C16:0CoA) + All-trans-Retinol => CoA + All-trans-Retinyl palmitate | cytosol | - | ECANGB1_591-t39_1-p1 | -
Glycerol-3-phosphate oxidase | Dihydroxyacetone phosphate + Hydrogen peroxide => Glycerol 3-phosphate + O2 | cytosol | - | ECANGB1_2518-t39_1-p1 | -
CDP diacylglycerol  serine O phosphatidyltransferae  yeast specific  mitochondrial | 0.01 CDPdiacylglycerol yeast specific + Glycerol 3-phosphate => CMP + H+ + 0.01 Phosphatidylglycerophosphate yeast specific | cytosol | - | ECANGB1_459-t39_1-p1 | -
Glucose-1-phosphate adenylyltransferase (chloroplast) | ATP + D-Glucose 1-phosphate => ADPglucose + Diphosphate | cytosol | - | ECANGB1_1659-t39_1-p1 | -
Dolichyl phosphate mannose  protein mannosyltransferase  endoplasmic reticular | Dolichyl phosphate D mannose => Dolichol phosphate C15H27O4P + H+ + Mannan | cytosol | - | (ECANGB1_1342-t39_1-p1 and ECANGB1_1342-t39_1-p1) or ECANGB1_1342-t39_1-p1 | -
Deoxyhypusine synthase  cytosolicmitochondrial | H2O + Ubiquinone 6 + Spermidine => 1 3 Diaminopropane + 4-Aminobutanal + Ubiquinol 6 | cytosol | - | ECANGB1_1707-t39_1-p1 | -
Squalene epoxidase  endoplasmic reticular  NAD | H+ + NADH + O2 + Squalene => S Squalene 2 3 epoxide + H2O + NAD+ | cytosol | - | ECANGB1_147-t39_1-p1 | -
Heme O monooxygenase  mitochondrial | Heme O C49H56FeN4O5 + NADH + O2 => H2O + Heme A C49H55FeN4O6 + NAD+ | cytosol | - | ECANGB1_1161-t39_1-p1 | -
D-galactose 1-phosphatase | Alpha-D-Galactose 1-phosphate + H2O => D-Galactose + Phosphate | extracellular space | - | ECANGB1_1659-t39_1-p1 | -
Inorganic diphosphatase | H2O + Diphosphate => 2 Phosphate | cytosol | - | ECANGB1_599-t39_1-p1 | -
Inorganic pyrophosphatase | H2O + Diphosphate => 2 Phosphate | cytosol | - | ECANGB1_599-t39_1-p1 | -
protein aggregate reaction for biomass | 0.1364 L-Alanyl-tRNA(Ala) + 0.1349 L-Arginyl-tRNA(Arg) + 0.6245 L-Asparaginyl-tRNA(Asn) + 0.2994 L-Aspartyl-tRNA(Asp) + 0.0674 L-Cysteinyl-tRNA(Cys) + 0.1 N Formylmethionyl tRNA + 0.1353 L-Glutaminyl-tRNA(Gln) + 0.3505 L-Glutamyl-tRNA(Glu) + 0.1827 Glycyl-tRNA(Gly) + 0.1063 L-Histidyl-tRNA(His) + 0.3566 L-Isoleucyl-tRNA(Ile) + 0.3405 L-Leucyl-tRNA(Leu) + 0.5124 L-Lysine-tRNA (Lys) + 0.1019 L-Methionyl-tRNA (Met) + 0.1823 L-Phenylalanyl-tRNA(Phe) + 0.1085 L-Prolyl-tRNA(Pro) + 0.3055 L-Seryl-tRNA(Ser) + 0.2045 L-Threonyl-tRNA(Thr) + 0.02095 L-Tryptophanyl-tRNA(Trp) + 0.1379 L-Tyrosyl-tRNA(Tyr) + 0.203 L-Valyl-tRNA(Val) => protein | cytosol | - | - | -
dgl_prod1 | diacylglycerols (total) => diacyl - phosphatidylglycerol (total) | cytosol | - | - | -
lipid aggregate reaction for biomass | 0.2 acyl - phosphatidylglycerol (total) + 4 diacyl - phosphatidylglycerol (total) + 35 Phosphatidylcholine (total) + 18 Phosphatidylethanolamine (total) + 1.5 Phosphatidylglycerol (total) + 4.25 Phosphatidylinositol (total) + 0.519 holesterol + 14 Sphingomyelin (generic) + 1.5 triacylglycerols (total) => lipid | cytosol | - | - | -
dgl_prod4 | 1 2 Diacyl sn glycerol ditetradec 7 enoyl n C141 => diacyl - phosphatidylglycerol (total) | cytosol | - | - | -
dgl_prod3 | 1 2 Diacyl sn glycerol ditetradecanoyl n C140 => diacyl - phosphatidylglycerol (total) | cytosol | - | - | -
dgl_prod2 | 1 2 Diacyl sn glycerol didodecanoyl n C120 => diacyl - phosphatidylglycerol (total) | cytosol | - | - | -
Aromatic amino acid aminotransferase phenylalanine | (S)-3-Methyl-2-oxopentanoate + L-Phenylalanine => L-Isoleucine + Phenylpyruvate | cytosol | - | - | -
generic_biomass | 0.1364 L-Alanine + 0.1349 L-Arginine + 0.6245 L-Asparagine + 0.2994 L-Aspartate + 60.01 ATP + 0.0674 L-Cysteine + 0.1353 L-Glutamine + 0.3505 L-Glutamate + 0.1827 Glycine + 0.1063 L-Histidine + 0.3566 L-Isoleucine + 0.3405 L-Leucine + 0.5124 L-Lysine + 0.1019 L-Methionine + 0.1823 L-Phenylalanine + 0.1085 L-Proline + 0.3055 L-Serine + 0.2045 L-Threonine + 0.02095 L-Tryptophan + 0.1379 L-Tyrosine + 0.203 L-Valine => 59.81 ADP + biomass + 59.81 H+ + 59.806 Phosphate | cytosol | - | - | -